One subsystem of AGORA2 Ruminococcus flavefaciens ATCC 19208, a genome-scale metabolic model of Ruminococcus flavefaciens ATCC 19208, version 2.01: 7 reactions and 7 genes.

- Acetyl-CoA + L-glutamate → N-acetyl-L-glutamate(2-) + CoA + H+ in the cytosol. N-acetylglutamate synthase (EC 2.3.1.1), encoded by g.210295.CDS.592.
- N(2)-acetyl-L-ornithine + H2O ⇌ Acetate + Ornithine in the cytosol. Acetylornithine deacetylase, reversible (EC 3.5.1.14, 3.5.1.16), encoded by g.210295.CDS.513.
- Carbamoyl phosphate + Ornithine ⇌ L-citrulline + H+ + phosphate in the cytosol. ornithine carbamoyltransferase (EC 2.1.3.3), encoded by g.210295.CDS.932.
- H+ + Ornithine → CO2 + Putrescine in the cytosol. Ornithine Decarboxylase (EC 4.1.1.17), encoded by g.210295.CDS.1712.
- S-Adenosylmethioninamine + Putrescine → 5-Methylthioadenosine + H+ + Spermidine in the cytosol. Spermidine Synthase (EC 2.5.1.16), encoded by g.210295.CDS.2199 or g.210295.CDS.2785.
- 2-acetamido-5-oxopentanoate + NADP+ + phosphate ⇌ N-acetyl-L-gamma-glutamyl phosphate(3-) + H+ + NADPH in the cytosol. N-acetyl-g-glutamyl-phosphate reductase (EC 1.2.1.38), encoded by g.210295.CDS.656.
- L-Glutamate 5-semialdehyde → 1-Pyrroline-5-carboxylate + H2O + H+ in the cytosol. L-Glutamate 5-Semialdehyde Dehydratase (Spontaneous), no gene assigned.

Subsystem: Urea cycle